Secondary Metabolites: Threonine Biosynthesis from Aspartate (SMP0458002)

Organism: Escherichia coli DH1
Category: Metabolite Pathway / Metabolic
Propagated by homology from SMP0000992

Description
The biosynthesis of threonine starts with L-aspartic acid being phosphorylated by an ATP driven Aspartate kinase resulting in an a release of an ADP and an L-aspartyl-4-phosphate. This compound interacts with a hydrogen ion through an NADPH driven aspartate semialdehyde dehydrogenase resulting in the release of a phosphate, an NADP and a L-aspartate-semialdehyde.The latter compound interacts with a hydrogen ion through a NADPH driven aspartate kinase / homoserine dehydrogenase resulting in the release of an NADP and a L-homoserine. L-homoserine is phosphorylated through an ATP driven homoserine kinase resulting in the release of an ADP, a hydrogen ion and a O-phosphohomoserine. The latter compound then interacts with a water molecule threonine synthase resulting in the release of a phosphate and an L-threonine.

References
PMID 3003049, PMID 6312411, PMID 8265357, PMID 6143662, PMID 9278503, PMID 16738553, PMID 6298218, PMID 8346018, PMID 7003595, PMID 390305, PMID 6259626, PMID 1630901, PMID 7610040, PMID 6316258, PMID 3514578, PMID 9205837